Histidine metabolism in Staphylococcus saprophyticus subsp. saprophyticus (strain ATCC 15305 / DSM 20229)
Subsystem of Path2Models BMID000000141366, a genome-scale metabolic model of Staphylococcus saprophyticus subsp. saprophyticus (strain ATCC 15305 / DSM 20229). It holds 16 reactions and 16 genes.
The model assigns no subsystems; reactions are grouped by the KEGG pathway of their KEGG reaction, so a group may be only a fragment of its pathway. Arrows are two-way because the pipeline did not curate directions.

1. 4-imidazolone-5-propanoate:oxygen oxidoreductase, EC 1.14.13.-, 1.17.3.2
   H2O + dioxygen + 4-Imidazolone-5-propanoate <=> hydrogen peroxide + hydantoin-5-propionate  (intracellular)
   Genes: SSP_RS07755 [SSP1531]
   KEGG R00069

2. 4-imidazolone-5-propanoate amidohydrolase, EC 3.5.2.7
   H(+) + H2O + 4-Imidazolone-5-propanoate <=> H(+) + N-formimidoyl-L-glutamate(1-)  (intracellular)
   Genes: hutI [SSP0573]
   KEGG R02288

3. N-Formimino-L-glutamate formiminohydrolase, EC 3.5.3.8
   H2O + N-formimidoyl-L-glutamate(1-) <=> formamide + L-glutamate  (intracellular)
   Genes: SSP0570
   KEGG R02285

4. 5-Amino-2-oxopentanoate:2-oxoglutarate aminotransferase, EC 2.6.1.9
   3-(imidazol-4-yl)-2-oxopropyl phosphate(2-) + L-glutamate <=> L-histidinol phosphate(1-) + 2-oxoglutarate  (intracellular)
   Genes: SSP_RS02085 [SSP0428] or hisC [SSP1995]
   KEGG R03243

5. R04558, EC 2.4.2.-, 4.1.3.-
   H(+) + D-erythro-1-(imidazol-4-yl)glycerol 3-phosphate(2-) + 5-amino-1-(5-phospho-D-ribosyl)imidazole-4-carboxamide(2-) + L-glutamate <=> 5-[(5-phospho-1-deoxy-D-ribulos-1-ylimino)methylamino]-1-(5-phospho-D-ribosyl)imidazole-4-carboxamide + L-glutamine zwitterion  (intracellular)
   Genes: hisF [SSP0424] or hisH [SSP0426]
   KEGG R04558

6. N-(5'-Phospho-D-ribosylformimino)-5-amino-1- (5''-phospho-D-ribosyl)-4-imidazolecarboxamide ketol-isomerase, EC 5.3.1.16
   1-(5-phospho-D-ribosyl)-5-[(5-phospho-D-ribosylamino)methylideneamino]imidazole-4-carboxamide(4-) <=> 5-[(5-phospho-1-deoxy-D-ribulos-1-ylimino)methylamino]-1-(5-phospho-D-ribosyl)imidazole-4-carboxamide  (intracellular)
   Genes: hisA [SSP0425]
   KEGG R04640

7. 5-Formiminotetrahydrofolate:L-glutamate N-formiminotransferase, EC 2.1.2.5, 4.3.1.4
   L-glutamate + 5-formimidoyltetrahydrofolate(2-) <=> N-formimidoyl-L-glutamate(1-) + (6S)-5,6,7,8-tetrahydrofolate  (intracellular)
   Genes: SSP0570
   KEGG R02287

8. 4,5-Dihydro-4-oxo-5-imidazolepropanoate hydro-lyase, EC 4.2.1.49
   H(+) + 4-Imidazolone-5-propanoate <=> H(+) + H2O + trans-urocanate  (intracellular)
   Genes: hutU [SSP0572]
   KEGG R02914

9. L-histidine ammonia-lyase (urocanate-forming), EC 4.3.1.3
   NH4(+) + trans-urocanate <=> L-histidine zwitterion  (intracellular)
   Genes: hutH [SSP0008]
   KEGG R01168

10. L-histidinal:NAD+ oxidoreductase, EC 1.1.1.23
   H2O + L-histidinal + NAD(+) <=> 2 H(+) + NADH(2-) + L-histidine zwitterion  (intracellular)
   Genes: hisD [SSP0429]
   KEGG R01163

11. Imidazole acetaldehyde:NAD+ oxidoreductase, EC 1.2.1.3
   2 H(+) + NADH(2-) + imidazole-4-acetate <=> imidazole-4-acetaldehyde + H2O + NAD(+)  (intracellular)
   Genes: SSP_RS03765 [SSP0762] or SSP_RS04320 [SSP0871]
   KEGG R04065

12. L-Histidinol:NAD+ oxidoreductase, EC 1.1.1.23
   H(+) + NADH(2-) + L-histidinal <=> L-histidinol(1+) + NAD(+)  (intracellular)
   Genes: hisD [SSP0429]
   KEGG R03012

13. 1-(5-phospho-D-ribosyl)-ATP:diphosphate phospho-alpha-D-ribosyl-transferase, EC 2.4.2.17
   ATP + 5-phosphoribosyl diphosphate <=> diphosphate(3-) + 1-(5-phospho-D-ribosyl)-ATP  (intracellular)
   Genes: hisG [SSP0430]
   KEGG R01071

14. Phosphoribosyl-ATP pyrophosphohydrolase, EC 3.6.1.31
   H(+) + diphosphate(3-) + 1-(5-phosphoribosyl)-5'-AMP <=> 1-(5-phospho-D-ribosyl)-ATP + H2O  (intracellular)
   Genes: hisIE [SSP0423]
   KEGG R04035

15. D-erythro-1-(Imidazol-4-yl)glycerol 3-phosphate hydro-lyase, EC 4.2.1.19
   3-(imidazol-4-yl)-2-oxopropyl phosphate(2-) + H2O <=> D-erythro-1-(imidazol-4-yl)glycerol 3-phosphate(2-)  (intracellular)
   Genes: hisB [SSP0427]
   KEGG R03457

16. 1-(5-phospho-D-ribosyl)-AMP 1,6-hydrolase, EC 3.5.4.19
   1-(5-phospho-D-ribosyl)-5-[(5-phospho-D-ribosylamino)methylideneamino]imidazole-4-carboxamide(4-) <=> 1-(5-phosphoribosyl)-5'-AMP + H2O  (intracellular)
   Genes: hisIE [SSP0423]
   KEGG R04037